A KEGG organism pathway
Organism: Sphingobacterium paramultivorum (Prokaryotes > Bacteria > Bacteroidota > Sphingobacterium)
Genes are placed on KEGG's reference pathway by orthology. The organism may not use every step.
Only part of this genome's gene assignments is listed here.

## Reaction sequence 1 (genes listed for only part of it)
(1) Glycine + Lipoylprotein => [Protein]-S8-aminomethyldihydrolipoyllysine + CO2. Reaction R03425.
(2) [Protein]-S8-aminomethyldihydrolipoyllysine + Tetrahydrofolate <=> Dihydrolipoylprotein + 5,10-Methylenetetrahydrofolate + Ammonia (R04125, EC 2.1.2.10). Catalysed by glycine cleavage system T protein (aminomethyltransferase): gcvT (HS960_20480).
(3) Dihydrolipoylprotein => Lipoylprotein. Dihydrolipoylprotein + NAD+ <=> Lipoylprotein + NADH + H+ (R03815, EC 1.8.1.4). Catalysed by dihydrolipoyl dehydrogenase: lpdA (HS960_16765), lpdA (HS960_16780), lpdA (HS960_26435).
(4) From the substrate of step 2: Glycine + Tetrahydrofolate => Ammonia + 5,10-Methylenetetrahydrofolate. Glycine + Tetrahydrofolate + NAD+ <=> 5,10-Methylenetetrahydrofolate + Ammonia + CO2 + NADH + H+ (R01221, EC 1.4.1.27). Catalysed by dihydrolipoyl dehydrogenase: lpdA; glycine cleavage system T protein (aminomethyltransferase): gcvT.

## Reaction sequence 2 (genes listed for only part of it)
(1) beta-D-Glucose 6-phosphate => D-Glucono-1,5-lactone 6-phosphate. Reaction R02736 or R10907.
(2) D-Glucono-1,5-lactone 6-phosphate => 6-Phospho-D-gluconate. Reaction R02035.
(3) 6-Phospho-D-gluconate => D-Ribulose 5-phosphate. 6-Phospho-D-gluconate + NADP+ <=> D-Ribulose 5-phosphate + CO2 + NADPH + H+ (R01528, EC 1.1.1.44). Catalysed by 6-phosphogluconate dehydrogenase: gndA (HS960_10355), gndA (HS960_18600). Alternatively: 6-Phospho-D-gluconate + NAD+ <=> D-Ribulose 5-phosphate + CO2 + NADH + H+ (R10221, EC 1.1.1.343). Catalysed by 6-phosphogluconate dehydrogenase: gndA.

## Further reactions
* Acetyl-CoA => Malonyl-CoA. ATP + Acetyl-CoA + HCO3- <=> ADP + Orthophosphate + Malonyl-CoA (R00742, EC 6.4.1.2). Catalysed by acetyl-CoA carboxylase, biotin carboxylase subunit: accC (HS960_16430).
* Fumarate <=> (S)-Malate. (S)-Malate <=> Fumarate + H2O (R01082, EC 4.2.1.2). Catalysed by fumarate hydratase, class II: fumC (HS960_22615).
* Succinate <=> Succinyl-CoA. ATP + Succinate + CoA <=> ADP + Orthophosphate + Succinyl-CoA (R00405, EC 6.2.1.5). Catalysed by succinyl-CoA synthetase alpha subunit: sucD (HS960_16135); succinyl-CoA synthetase beta subunit: sucC (HS960_16805).
* Phosphoenolpyruvate => Pyruvate. ATP + Pyruvate <=> ADP + Phosphoenolpyruvate (R00200, EC 2.7.1.40). Catalysed by pyruvate kinase: pyk (HS960_18465).
* Acetate => Acetyl-CoA. ATP + Acetate + CoA <=> AMP + Diphosphate + Acetyl-CoA (R00235, EC 6.2.1.1). Catalysed by acetyl-CoA synthetase: acs (HS960_23455).
* Pyruvate => Acetyl-CoA. Pyruvate + CoA + NAD+ <=> Acetyl-CoA + CO2 + NADH + H+ (R00209, EC 1.2.1.104). Catalysed by dihydrolipoyl dehydrogenase: lpdA.
* 2-Oxoglutarate => Succinyl-CoA. 2-Oxoglutarate + CoA + NAD+ <=> Succinyl-CoA + CO2 + NADH + H+ (R08549, EC 1.2.1.105). Catalysed by dihydrolipoyl dehydrogenase: lpdA.
* L-Serine => Ammonia + Pyruvate. L-Serine <=> Pyruvate + Ammonia (R00220, EC 4.3.1.19). Catalysed by threonine dehydratase: ilvA (HS960_22875).

## Other genes on the map
* prpB (HS960_04295): methylisocitrate lyase [K03417; EC 4.1.3.30]

Name of this pathway: Carbon metabolism - Sphingobacterium paramultivorum
KEGG pathway spay01200
Class: Pathway map

Carbon metabolism is the most basic aspect of life. This map presents an overall view of central carbon metabolism, where the number of carbons is shown for each compound denoted by a circle, excluding a cofactor (CoA, CoM, THF, or THMPT) that is replaced by an asterisk. The map contains carbon utilization pathways of glycolysis (map00010), pentose phosphate pathway (map00030), and citrate cycle (map00020), and six known carbon fixation pathways (map00710 and map00720) as well as some pathways of methane metabolism (map00680). The six carbon fixation pathways are: (1) reductive pentose phosphate cycle (Calvin cycle) in plants and cyanobacteria that perform oxygenic photosynthesis, (2) reductive citrate cycle in photosynthetic green sulfur bacteria and some chemolithoautotrophs, (3) 3-hydroxypropionate bi-cycle in photosynthetic green nonsulfur bacteria, two variants of 4-hydroxybutyrate pathways in Crenarchaeota called (4) hydroxypropionate-hydroxybutyrate cycle and (5) dicarboxylate-hydroxybutyrate cycle, and (6) reductive acetyl-CoA pathway in methanogenic bacteria.
